Reactions with no subsystem in an organism or community that the file does not name (part 2 of 4)
Subsystem of tmpcompute (MatheusAmorim7/archivesforfastcore), a genome-scale metabolic model of an organism or community that the file does not name. It holds 885 reactions.

- mitoACP(m) + H2O(m) <=> Phosphopantetheine(m) + mitoApo-ACP(m) in the mito. r1430, no gene assigned.
- ATP(m) + Phosphopantetheine(m) => PPi(m) + Dephospho-CoA(m) in the mito. r0590, no gene assigned.
- ATP(m) + Dephospho-CoA(m) => ADP(m) + CoA(m) in the mito. r0033, no gene assigned.
- H2O(m) + trans,cis-dodeca-2,5-dienoyl-CoA(m) <=> 3(S)-3-hydroxydodecen-(5Z)-oyl-CoA(m) in the mito. r1485, no gene assigned.
- (3Z)-Dodecenoyl-CoA(m) <=> (2E)-Dodecenoyl-CoA(m) in the mito. r0657, no gene assigned.
- Proline(m) + Ubiquinol(m) <=> 1-Pyrroline-5-carboxylate(m) + Ubiquinone(m) in the mito. r1453, no gene assigned.
- Valine(m) + AKG(m) => Glutamate(m) + 3-Methyl-2-oxobutyrate(m) in the mito. r0263, no gene assigned.
- 3-Methyl-2-oxobutyrate(m) + Lipoamide(m) => CO2(m) + S-(2-Methylpropanoyl)-dihydrolipoamide(m) in the mito. 3-methyl-2-oxobutanoate:[dihydrolipoyllysine-residue (2-methylpropanoyl)transferase] lipoyllysine 2-oxidoreductase (decarboxylating, acceptor-2-methylpropanoylating) EC:1.2.4.4, no gene assigned.
- 2-Oxo-3-methylvalerate(m) + Lipoamide(m) => S-(2-Methylbutanoyl)-dihydrolipoamide(m) + CO2(m) in the mito. (S)-3-Methyl-2-oxopentanoate:[dihydrolipoyllysine-residue (2-methylpropanoyl)transferase] lipoyllysine 2-oxidoreductase (decarboxylating, acceptor-2-methylpropanoylating) EC:1.2.4.4, no gene assigned.
- 4-Methyl-2-oxopentanoate(m) + Lipoamide(m) => S-(3-Methylbutanoyl)-dihydrolipoamide(m) + CO2(m) in the mito. 4-methyl-2-oxopentanoate:[dihydrolipoyllysine-residue (2-methylpropanoyl)transferase] lipoyllysine 2-oxidoreductase (decarboxylating, acceptor-2-methylpropanoylating) EC:1.2.4.4, no gene assigned.
- GTP(m) + OAA(m) => GDP(m) + PEP(m) + CO2(m) in the mito. r0124, no gene assigned.
- Citrate(m) <=> Acetate(m) + OAA(m) in the mito. Citrate oxaloacetate-lyase ((pro-3S)-CH2COO- -->acetate) Citrate cycle (TCA cycle) EC:4.1.3.6, no gene assigned.
- AKG(m) + Lipoamide(m) => S-Succinyldihydrolipoamide(m) + CO2(m) in the mito. 2-oxoglutarate:[dihydrolipoyllysine-residue succinyltransferase]-lipoyllysine 2-oxidoreductase (decarboxylating, acceptor-succinylating) EC:1.2.4.2, no gene assigned.
- (S)-3-Hydroxytetradecanoyl-CoA(m) + NAD+(m) => 3-Oxotetradecanoyl-CoA(m) + NADH(m) in the mito. r0718, no gene assigned.
- (R)-Methylmalonyl-CoA(m) <=> Succinyl-CoA(m) in the mito. r0197, no gene assigned.
- 2-Oxoadipate(m) + Lipoamide(m) => S-Glutaryldihydrolipoamide(m) + CO2(m) in the mito. 2-Oxoadipate:lipoamde 2-oxidoreductase(decarboxylating and acceptor-succinylating) Lysine degradation EC:1.2.4.2, no gene assigned.
- CDP-diacylglycerol-CL-pool(m) + sn-Glycerol-3P(m) => CMP(m) + PGP-CL-pool(m) in the mito. r1310, no gene assigned.
- ATP(m) + CMP(m) => ADP(m) + CDP(m) in the mito. r0137, no gene assigned.
- ATP(m) + CDP(m) => ADP(m) + CTP(m) in the mito. r0151, no gene assigned.
- Phosphatidate-CL-pool(m) + CTP(m) => CDP-diacylglycerol-CL-pool(m) + PPi(m) in the mito. r1309, no gene assigned.
- 2 5-Aminolevulinate(c) => Porphobilinogen(c) + 2 H2O(c) in the cyto. r0015, no gene assigned.
- H2O(c) + Dehydroalanine(c) => Pyruvate(c) + NH3(c) in the cyto. r0005, no gene assigned.
- AMP(c) + H2O(c) <=> IMP(c) + NH3(c) in the cyto. r0044, no gene assigned.
- ATP(c) + Glutamate(c) + NH3(c) => ADP(c) + Pi(c) + Glutamine(c) in the cyto. r0077, no gene assigned.
- ADP(c) + H2O(c) => AMP(c) + Pi(c) in the cyto. r0028, no gene assigned.
- Pi(c) + PPi(c) + SAM(c) <=> ATP(c) + Methionine(c) + H2O(c) in the cyto. r0042, no gene assigned.
- PPi(c) + H2O(c) => 2 Pi(c) in the cyto. r0007, no gene assigned.
- GDP(c) + Mannose-1P(c) <=> Pi(c) + GDP-mannose(c) in the cyto. r0207, no gene assigned.
- GAP(c) + Pi(c) + NAD+(c) <=> 1,3DPG(c) + NADH(c) in the cyto. r0253, no gene assigned.
- NAD+(c) + 2 GSH(c) <=> GSSG(c) + NADH(c) in the cyto. r0021, no gene assigned.
- NADH(c) + 2 Ferricytochrome_b5(c) <=> NAD+(c) + 2 Ferrocytochrome_b5(c) in the cyto. NADH:Ferricytochrome-B5 Oxidoreductase, no gene assigned.
- UDP-glucose(c) + H2O(c) + 2 NAD+(c) => 2 NADH(c) + UDP-glucuronate(c) in the cyto. r0092, no gene assigned.
- NAD+(c) + Malate(c) <=> OAA(c) + NADH(c) in the cyto. r0104, no gene assigned.
- L-Lactate(c) + NAD+(c) <=> Pyruvate(c) + NADH(c) in the cyto. r0171, no gene assigned.
- Ethanol(c) + NAD+(c) <=> Acetaldehyde(c) + NADH(c) in the cyto. r0187, no gene assigned.
- NAD+(c) + sn-Glycerol-3P(c) <=> DHAP(c) + NADH(c) in the cyto. r0201, no gene assigned.
- CMP-N-acetylneuraminate(c) + O2(c) + NADH(c) <=> CMP-NeuNGc(c) + NAD+(c) + H2O(c) in the cyto. CMP-N-acetylneuraminate,ferrocytochrome-b5:oxygen oxidoreductase (N-acetyl-hydroxylating) Aminosugars metabolism EC:1.14.18.2, no gene assigned.
- 4 Porphobilinogen(c) + H2O(c) => Hydroxymethylbilane(c) + 4 NH3(c) in the cyto. r0018, no gene assigned.
- ATP(c) + UTP(c) + NH3(c) => ADP(c) + Pi(c) + CTP(c) in the cyto. r0152, no gene assigned.
- ATP(c) + AMP(c) <=> 2 ADP(c) in the cyto. r0030, no gene assigned.
- ATP(c) + Dephospho-CoA(c) <=> ADP(c) + CoA(c) in the cyto. r0032, no gene assigned.
- ATP(c) + UDP(c) <=> ADP(c) + UTP(c) in the cyto. r0037, no gene assigned.
- ATP(c) + UMP(c) <=> ADP(c) + UDP(c) in the cyto. r0038, no gene assigned.
- ATP(c) + Adenosine(c) <=> ADP(c) + AMP(c) in the cyto. r0048, no gene assigned.
- ADP(c) + PEP(c) => ATP(c) + Pyruvate(c) in the cyto. r0054, no gene assigned.
- ATP(c) => cAMP(c) + PPi(c) in the cyto. r0020, no gene assigned.
- AMP(c) + PPi(c) <=> PRPP(c) + Adenine(c) in the cyto. r0050, no gene assigned.
- 5-Phosphoribosylamine(c) + PPi(c) + Glutamate(c) <=> Glutamine(c) + PRPP(c) + H2O(c) in the cyto. r0257, no gene assigned.
- N-(omega)-Hydroxyarginine(c) + O2(c) <=> H2O(c) + NO(c) + Citrulline(c) in the cyto. r0024, no gene assigned.
- FAD(c) + H2O(c) => AMP(c) + FMN(c) in the cyto. r0040, no gene assigned.
- AMP(c) + H2O(c) => Pi(c) + Adenosine(c) in the cyto. r0045, no gene assigned.
- Thymidine(c) + Pi(c) <=> Thymine(c) + 2-Deoxy-D-ribose-1P(c) in the cyto. r0352, no gene assigned.
- Dihydrothymine(c) + NADP+(c) <=> Thymine(c) + NADPH(c) in the cyto. r0332, no gene assigned.
- 2 GSH(c) + NADP+(c) <=> GSSG(c) + NADPH(c) in the cyto. r0025, no gene assigned.
- Methylglyoxal(c) + H2O(c) + NADP+(c) <=> Pyruvate(c) + NADPH(c) in the cyto. r0055, no gene assigned.
- Malate(c) + NADP+(c) <=> Pyruvate(c) + CO2(c) + NADPH(c) in the cyto. r0058, no gene assigned.
- Arginine(c) + O2(c) + NADPH(c) <=> N-(omega)-Hydroxyarginine(c) + H2O(c) + NADP+(c) in the cyto. r0146, no gene assigned.
- PAP(c) + H2O(c) => AMP(c) + Pi(c) in the cyto. r0049, no gene assigned.
- Inosine(c) + Pi(c) <=> Ribose-1P(c) + Hypoxanthine(c) in the cyto. r0415, no gene assigned.
- IMP(c) + PPi(c) <=> Hypoxanthine(c) + PRPP(c) in the cyto. r0275, no gene assigned.
- GMP(c) + PPi(c) <=> Guanine(c) + PRPP(c) in the cyto. r0300, no gene assigned.
- PPi(c) + Nicotinamide_D-ribonucleotide(c) <=> Nicotinamide(c) + PRPP(c) in the cyto. r0306, no gene assigned.
- PPi(c) + Orotidine-5P(c) <=> Orotate(c) + PRPP(c) in the cyto. r0417, no gene assigned.
- Nicotinate_ribonucleotide(c) + PPi(c) + CO2(c) <=> Quinolinate(c) + PRPP(c) in the cyto. r0623, no gene assigned.
- Quinolinate(c) + H2O(c) <=> 2-Amino-3-carboxymuconate_semialdehyde(c) in the cyto. r0675, no gene assigned.
- 3-Hydroxyanthranilate(c) + O2(c) <=> 2-Amino-3-carboxymuconate_semialdehyde(c) in the cyto. r0562, no gene assigned.
- 2-Amino-3-carboxymuconate_semialdehyde(c) <=> 2-Aminomuconate_semialdehyde(c) + CO2(c) in the cyto. r0676, no gene assigned.
- SAM(c) <=> S-Adenosylmethioninamine(c) + CO2(c) in the cyto. r0043, no gene assigned.
- Oxalosuccinate(c) <=> AKG(c) + CO2(c) in the cyto. Oxalosuccinate:NADP+ oxidoreductase (decarboxylating) Citrate cycle (TCA cycle) EC:1.1.1.42, no gene assigned.
- Aspartate(c) <=> beta-Alanine(c) + CO2(c) in the cyto. r0128, no gene assigned.
- Ornithine(c) <=> Putrescine(c) + CO2(c) in the cyto. r0168, no gene assigned.
- Orotidine-5P(c) <=> CO2(c) + UMP(c) in the cyto. r0235, no gene assigned.
- Histidine(c) <=> Histamine(c) + CO2(c) in the cyto. r0285, no gene assigned.
- Serine(c) + Palmitoyl-CoA(c) <=> 3-Dehydrosphinganine(c) + CoA(c) + CO2(c) in the cyto. r0313, no gene assigned.
- ATP(c) + Acetate(c) + CoA(c) => AMP(c) + PPi(c) + Acetyl-CoA(c) in the cyto. r0066, no gene assigned.
- ATP(c) + Glutamine(c) + H2O(c) + Aspartate(c) <=> AMP(c) + PPi(c) + Glutamate(c) + Asparagine(c) in the cyto. r0158, no gene assigned.
- ATP(c) + CoA(c) + Propanoate(c) <=> AMP(c) + PPi(c) + Propanoyl-CoA(c) in the cyto. r0218, no gene assigned.
- ATP(c) + Propanoate(c) <=> PPi(c) + Propinol_adenylate(c) in the cyto. Propanoate:CoA ligase (AMP-forming) Propanoate metabolism EC:6.2.1.1 EC:6.2.1.17, no gene assigned.
- GTP(c) + L-Fucose-1P(c) <=> PPi(c) + GDP-L-fucose(c) in the cyto. r0452, no gene assigned.
- ATP(c) + Citrulline(c) + Aspartate(c) <=> AMP(c) + PPi(c) + Argininosuccinate(c) in the cyto. r0453, no gene assigned.
- NeuNGc(c) + CTP(c) <=> PPi(c) + CMP-NeuNGc(c) in the cyto. CTP:N-acylneuraminate cytidylyltransferase Aminosugars metabolism EC:2.7.7.43, no gene assigned.
- Phosphatidate-VLDL-PI-pool(c) + CTP(c) <=> CDP-diacylglycerol-VLDL-PI-pool(c) + PPi(c) in the cyto. r1238, no gene assigned.
- Triphosphate(c) + H2O(c) <=> PPi(c) + Pi(c) in the cyto. r1296, no gene assigned.
- Uridine(c) + Pi(c) <=> Uracil(c) + Ribose-1P(c) in the cyto. r0418, no gene assigned.
- 5,6-Dihydrouracil(c) + NADP+(c) <=> Uracil(c) + NADPH(c) in the cyto. r0237, no gene assigned.
- Glucose-6P(c) + NADP+(c) <=> NADPH(c) + Glucono-1,5-lactone-6P(c) in the cyto. r0199, no gene assigned.
- THF(c) + NADP+(c) <=> Dihydrofolate(c) + NADPH(c) in the cyto. r0225, no gene assigned.
- CMP-N-acetylneuraminate(c) + O2(c) + NADPH(c) <=> CMP-NeuNGc(c) + H2O(c) + NADP+(c) in the cyto. Cytidine monophospho-N-acetylneuraminic acid hydroxylase EC:1.14.18.2, no gene assigned.
- cAMP(c) + H2O(c) => AMP(c) in the cyto. r0052, no gene assigned.
- Propinol_adenylate(c) + CoA(c) <=> AMP(c) + Propanoyl-CoA(c) in the cyto. Propinol adenylate:CoA ligase (AMP-forming) Propanoate metabolism EC:6.2.1.17 EC:6.2.1.1, no gene assigned.
- ATP(c) + CoA(c) + Palmitolate(c) <=> AMP(c) + palmitoleoyl-CoA(c) + PPi(c) in the cyto. r1488, no gene assigned.
- palmitoleoyl-CoA(c) + L-Carnitine(c) <=> CoA(c) + palmitoleoyl-Carnitine(c) in the cyto. r0445, no gene assigned.
- Acetyl_adenylate(c) + CoA(c) => AMP(c) + Acetyl-CoA(c) in the cyto. Acetyl adenylate:CoA ligase (AMP-forming) Pyruvate metabolism EC:6.2.1.1, no gene assigned.
- Acetyl-CoA(c) + H2O(c) => CoA(c) + Acetate(c) in the cyto. r0061, no gene assigned.
- 2 Acetyl-CoA(c) <=> CoA(c) + Acetoacetyl-CoA(c) in the cyto. r0069, no gene assigned.
- ATP(c) + Citrate(c) + CoA(c) => ADP(c) + Pi(c) + Acetyl-CoA(c) + OAA(c) in the cyto. r0108, no gene assigned.
- ATP(c) + GDP(c) <=> ADP(c) + GTP(c) in the cyto. r0099, no gene assigned.
- ATP(c) + GMP(c) <=> ADP(c) + GDP(c) in the cyto. r0101, no gene assigned.
- ATP(c) + CMP(c) <=> ADP(c) + CDP(c) in the cyto. r0136, no gene assigned.
- ATP(c) + Riboflavin(c) <=> ADP(c) + FMN(c) in the cyto. r0143, no gene assigned.
- ATP(c) + CDP(c) <=> ADP(c) + CTP(c) in the cyto. r0150, no gene assigned.
- ATP(c) + IDP(c) <=> ADP(c) + ITP(c) in the cyto. r0182, no gene assigned.
- ATP(c) + Glycerol(c) <=> ADP(c) + sn-Glycerol-3P(c) in the cyto. r0203, no gene assigned.
- ATP(c) + Fructose(c) <=> ADP(c) + Fructose-1P(c) in the cyto. r0206, no gene assigned.
- ATP(c) + Glyceraldehyde(c) <=> ADP(c) + GAP(c) in the cyto. r0252, no gene assigned.
- ATP(c) + dADP(c) <=> ADP(c) + dATP(c) in the cyto. r0278, no gene assigned.
- ATP(c) + 3PG(c) <=> ADP(c) + 1,3DPG(c) in the cyto. r0337, no gene assigned.
- ATP(c) + dCMP(c) <=> ADP(c) + dCDP(c) in the cyto. r0376, no gene assigned.
- ATP(c) + Sedoheptulose-7P(c) <=> ADP(c) + Sedoheptulose-1,7PP(c) in the cyto. ATP:Sedoheptulose 7-phosphate 1-phosphotransferase EC:2.7.1.11, no gene assigned.
- ATP(c) + dGDP(c) <=> ADP(c) + dGTP(c) in the cyto. r0411, no gene assigned.
- ATP(c) + Pyridoxine(c) <=> ADP(c) + Pyridoxine-P(c) in the cyto. r0428, no gene assigned.
- dADP(c) + Oxidized_thioredoxin(c) + H2O(c) <=> Thioredoxin(c) + ADP(c) in the cyto. r0471, no gene assigned.
- ATP(c) + Deoxyuridine(c) <=> ADP(c) + dUMP(c) in the cyto. r0499, no gene assigned.
- ATP(c) + dCDP(c) <=> ADP(c) + dCTP(c) in the cyto. r0528, no gene assigned.
- ATP(c) + dUDP(c) <=> ADP(c) + dUTP(c) in the cyto. r0529, no gene assigned.
- ATP(c) + 6-Deoxy-L-galactose(c) <=> ADP(c) + L-Fucose-1P(c) in the cyto. r0597, no gene assigned.
- ATP(c) + 5-Phosphoribosylamine(c) + Glycine(c) <=> ADP(c) + Pi(c) + GAR(c) in the cyto. r0659, no gene assigned.
- ATP(c) + 5-Phosphoribosylformylglycinamidine(c) <=> ADP(c) + Pi(c) + AIR(c) in the cyto. r0666, no gene assigned.
- ATP(c) + N-Formyl-GAR(c) + Glutamine(c) + H2O(c) <=> ADP(c) + Pi(c) + Glutamate(c) + 5-Phosphoribosylformylglycinamidine(c) in the cyto. r0687, no gene assigned.
- ATP(c) + 5-Phosphoribosyl-4-carboxy-5-aminoimidazole(c) + Aspartate(c) <=> ADP(c) + Pi(c) + SAICAR(c) in the cyto. r0705, no gene assigned.
- ATP(c) + Uridine(c) <=> ADP(c) + UMP(c) in the cyto. r1115, no gene assigned.
- ATP(c) + dGMP(c) <=> ADP(c) + dGDP(c) in the cyto. r1157, no gene assigned.
- ATP(c) + H2O(c) <=> ADP(c) + Pi(c) + ATP-energy(c) in the cyto. Virtual reaction/potential definition, no gene assigned.
- Pi(c) + Deoxyguanosine(c) <=> Guanine(c) + 2-Deoxy-D-ribose-1P(c) in the cyto. r0459, no gene assigned.
- Guanine(c) + H2O(c) <=> Xanthine(c) + NH3(c) in the cyto. r0379, no gene assigned.
- Glucosamine-6P(c) + H2O(c) <=> Fructose-6P(c) + NH3(c) in the cyto. r0189, no gene assigned.
- Threonine(c) <=> 2-Oxobutyrate(c) + NH3(c) in the cyto. r0240, no gene assigned.
- H2O(c) + L-Cystathionine(c) <=> Cysteine(c) + NH3(c) + 2-Oxobutyrate(c) in the cyto. r0241, no gene assigned.
- Histidine(c) <=> Urocanate(c) + NH3(c) in the cyto. r0286, no gene assigned.
- H2O(c) + Adenosine(c) <=> Inosine(c) + NH3(c) in the cyto. r0346, no gene assigned.
- dCMP(c) + H2O(c) <=> dUMP(c) + NH3(c) in the cyto. r0374, no gene assigned.
- Cytidine(c) + H2O(c) <=> Uridine(c) + NH3(c) in the cyto. r0419, no gene assigned.
- 2-Oxoadipate(c) + NH3(c) + NADP+(c) <=> 2-Aminomuconate(c) + NADPH(c) + H2O(c) in the cyto. r0449, no gene assigned.
- SAH(c) + H2O(c) <=> Adenosine(c) + Homocysteine(c) in the cyto. r0053, no gene assigned.
- 5-Methyl-THF(c) + Homocysteine(c) <=> THF(c) + Methionine(c) in the cyto. r0232, no gene assigned.
- 63 Alanine(c) + 27 Arginine(c) + 35 Cysteine(c) + 13 Glycine(c) + 16 Histidine(c) + 9 Isoleucine(c) + 64 Leucine(c) + 7 Methionine(c) + 35 Phenylalanine(c) + 24 Proline(c) + 28 Serine(c) + 29 Threonine(c) + 2 Tryptophan(c) + 19 Tyrosine(c) + 43 Valine(c) + 62 Glutamate(c) + 20 Glutamine(c) + 2436 ATP(c) + 2436 H2O(c) + 17 Asparagine(c) + 36 Aspartate(c) + 60 Lysine(c) => Albumin(c) + 609 AMP(c) + 609 PPi(c) + 1827 ADP(c) + 1827 Pi(c) in the cyto. r1092, no gene assigned.
- Albumin(c) + 304 ATP(c) + 304 H2O(c) => 64 Leucine(c) + 20 Glutamine(c) + 63 Alanine(c) + 27 Arginine(c) + 16 Histidine(c) + 9 Isoleucine(c) + 2 Tryptophan(c) + 43 Valine(c) + 304 ADP(c) + 304 Pi(c) + 62 Glutamate(c) + 35 Cysteine(c) + 13 Glycine(c) + 7 Methionine(c) + 35 Phenylalanine(c) + 24 Proline(c) + 28 Serine(c) + 29 Threonine(c) + 19 Tyrosine(c) + 17 Asparagine(c) + 36 Aspartate(c) + 60 Lysine(c) in the cyto. r1333, no gene assigned.
- Pi(c) + Guanosine(c) <=> Guanine(c) + Ribose-1P(c) in the cyto. r0506, no gene assigned.
- Ribose-1P(c) <=> Ribose-5P(c) in the cyto. r0251, no gene assigned.
- ATP(c) + Ribose-5P(c) => AMP(c) + PRPP(c) in the cyto. r0247, no gene assigned.
- Ribose-5P(c) <=> Ribulose-5P(c) in the cyto. r0250, no gene assigned.
- 6-Phospho-D-gluconate(c) + NADP+(c) <=> NADPH(c) + CO2(c) + Ribulose-5P(c) in the cyto. r0343, no gene assigned.
- 5,10-Methylene-THF(c) + NADP+(c) <=> 5,10-Methenyl-THF(c) + NADPH(c) in the cyto. r0293, no gene assigned.
- 5-Methyl-THF(c) + NADP+(c) <=> 5,10-Methylene-THF(c) + NADPH(c) in the cyto. r0296, no gene assigned.
- Proline(c) + NADP+(c) <=> 1-Pyrroline-5-carboxylate(c) + NADPH(c) in the cyto. r0305, no gene assigned.
- Glycerate(c) + NADP+(c) <=> Hydroxypyruvate(c) + NADPH(c) in the cyto. r0327, no gene assigned.
- Isocitrate(c) + NADP+(c) <=> Oxalosuccinate(c) + NADPH(c) in the cyto. Isocitrate:NADP+ oxidoreductase (decarboxylating) Citrate cycle (TCA cycle) EC:1.1.1.42, no gene assigned.
- Xylitol(c) + NADP+(c) <=> L-Xylulose(c) + NADPH(c) in the cyto. r0427, no gene assigned.
- Kynurenine(c) + O2(c) + NADPH(c) <=> H2O(c) + 3-Hydroxy-L-kynurenine(c) + NADP+(c) in the cyto. r0455, no gene assigned.
- ATP(c) + 2 H2O(c) + 5-Oxoproline(c) => ADP(c) + Pi(c) + Glutamate(c) in the cyto. r0076, no gene assigned.
- Nicotinate_D-ribonucleoside(c) + Pi(c) => Nicotinate(c) + Ribose-1P(c) in the cyto. r0520, no gene assigned.
- Xanthosine(c) + Pi(c) <=> Xanthine(c) + Ribose-1P(c) in the cyto. r0521, no gene assigned.
- Pi(c) + Deoxyuridine(c) <=> Uracil(c) + 2-Deoxy-D-ribose-1P(c) in the cyto. r0540, no gene assigned.
- Deoxyadenosine(c) + Pi(c) <=> 2-Deoxy-D-ribose-1P(c) + Adenine(c) in the cyto. r0551, no gene assigned.
- Pi(c) + Deoxyinosine(c) <=> Hypoxanthine(c) + 2-Deoxy-D-ribose-1P(c) in the cyto. r0569, no gene assigned.
- N-Acetylneuraminate-9P(c) + Pi(c) <=> PEP(c) + H2O(c) + N-Acetylmannosamine-6P(c) in the cyto. r0684, no gene assigned.
- ATP(c) + Glutamine(c) + H2O(c) + Deamido-NAD(c) => AMP(c) + PPi(c) + NAD+(c) + Glutamate(c) in the cyto. r0079, no gene assigned.
- Acetaldehyde(c) + NAD+(c) + H2O(c) => Acetate(c) + NADH(c) in the cyto. r0176, no gene assigned.
- Proline(c) + NAD+(c) <=> 1-Pyrroline-5-carboxylate(c) + NADH(c) in the cyto. r0304, no gene assigned.
- Dihydrobiopterin(c) + NADH(c) <=> Tetrahydrobiopterin(c) + NAD+(c) in the cyto. r0397, no gene assigned.
- IMP(c) + NAD+(c) + H2O(c) => Xanthosine-5P(c) + NADH(c) in the cyto. r0274, no gene assigned.
- NAD+(c) + O2(c) + N-Acetylneuraminate(c) <=> NeuNGc(c) + NADH(c) + H2O(c) in the cyto. N-acetylneuraminate,ferrocytochrome-b5:oxygen oxidoreductase (N-acetyl-hydroxylating) Aminosugars metabolism EC:1.14.18.2, no gene assigned.
- Pyridoxamine-P(c) + H2O(c) + O2(c) => H2O2(c) + Pyridoxal-P(c) + NH3(c) in the cyto. r0090, no gene assigned.
- 5-Formiminotetrahydrofolate(c) <=> 5,10-Methenyl-THF(c) + NH3(c) in the cyto. r0524, no gene assigned.
- Deoxyadenosine(c) + H2O(c) <=> Deoxyinosine(c) + NH3(c) in the cyto. r0550, no gene assigned.
- NH4+(c) <=> NH3(c) in the cyto. r1085, no gene assigned.
- 5,10-Methenyl-THF(c) + H2O(c) <=> 10-Formyl-THF(c) in the cyto. r0371, no gene assigned.
- 10-Formyl-THF(c) + H2O(c) + NADP+(c) => THF(c) + CO2(c) + NADPH(c) in the cyto. r0227, no gene assigned.
- Thioredoxin(c) + NADP+(c) <=> Oxidized_thioredoxin(c) + NADPH(c) in the cyto. r0469, no gene assigned.
- Dihydrofolate(c) + NADP+(c) <=> Folate(c) + NADPH(c) in the cyto. r0513, no gene assigned.
- H2O(c) + Phenylacetaldehyde(c) + NADP+(c) <=> NADPH(c) + Phenylacetate(c) in the cyto. r0547, no gene assigned.
- H2O(c) + Betaine_aldehyde(c) + NADP+(c) <=> Betaine(c) + NADPH(c) in the cyto. r0553, no gene assigned.
- Sphinganine(c) + NADP+(c) <=> 3-Dehydrosphinganine(c) + NADPH(c) in the cyto. r0583, no gene assigned.
- trans-4-Hydroxy-L-proline(c) + NADP+(c) <=> L-1-Pyrroline-3-hydroxy-5-carboxylate(c) + NADPH(c) in the cyto. r0617, no gene assigned.
- Butyryl-ACP(c) + NADP+(c) <=> But-2-enoyl-ACP(c) + NADPH(c) in the cyto. r0682, no gene assigned.
- (R)-3-Hydroxybutanoyl-ACP(c) + NADP+(c) <=> NADPH(c) + Acetoacetyl-ACP(c) in the cyto. r0691, no gene assigned.
- (R)-3-Hydroxydecanoyl-ACP(c) + NADP+(c) <=> 3-Oxodecanoyl-ACP(c) + NADPH(c) in the cyto. r0692, no gene assigned.
- (R)-3-Hydroxyoctanoyl-ACP(c) + NADP+(c) <=> 3-Oxooctanoyl-ACP(c) + NADPH(c) in the cyto. r0694, no gene assigned.
- (R)-3-Hydroxypalmitoyl-ACP(c) + NADP+(c) <=> 3-Oxohexadecanoyl-ACP(c) + NADPH(c) in the cyto. r0696, no gene assigned.
- HMA(c) + NADP+(c) <=> 3-Oxotetradecanoyl-ACP(c) + NADPH(c) in the cyto. r0701, no gene assigned.
- Dodecanoyl-ACP(c) + NADP+(c) <=> (2E)-Dodecenoyl-ACP(c) + NADPH(c) in the cyto. r0712, no gene assigned.
- 7alpha-Hydroxy-5beta-cholestan-3-one(c) + NADP+(c) <=> 7alpha-Hydroxycholest-4-en-3-one(c) + NADPH(c) in the cyto. r0745, no gene assigned.
- 7alpha,12alpha-Dihydroxy-5beta-cholestan-3-one(c) + NADP+(c) <=> 7alpha,12alpha-Dihydroxycholest-4-en-3-one(c) + NADPH(c) in the cyto. r0748, no gene assigned.
- D-3-Hydroxyhexanoyl-ACP(c) + NADP+(c) <=> NADPH(c) + 3-Oxohexanoyl-ACP(c) in the cyto. r0761, no gene assigned.
- Hexanoyl-ACP(c) + NADP+(c) <=> NADPH(c) + (2E)-Hexenoyl-ACP(c) in the cyto. r0763, no gene assigned.
- Octanoyl-ACP(c) + NADP+(c) <=> (2E)-Octenoyl-ACP(c) + NADPH(c) in the cyto. r0765, no gene assigned.
- Decanoyl-ACP(c) + NADP+(c) <=> (2E)-Decenoyl-ACP(c) + NADPH(c) in the cyto. r0767, no gene assigned.
- D-3-Hydroxydodecanoyl-ACP(c) + NADP+(c) <=> 3-Oxododecanoyl-ACP(c) + NADPH(c) in the cyto. r0769, no gene assigned.
- Tetradecanoyl-ACP(c) + NADP+(c) <=> NADPH(c) + (2E)-Tetradecenoyl-ACP(c) in the cyto. r0771, no gene assigned.
- Hexadecanoyl-ACP(c) + NADP+(c) <=> (2E)-Hexadecenoyl-ACP(c) + NADPH(c) in the cyto. r0773, no gene assigned.
- (2E)-Octadecenoyl-ACP(c) + NADPH(c) <=> Stearoyl-ACP(c) + NADP+(c) in the cyto. r1316, no gene assigned.
- Acetaldehyde(c) + H2O(c) + NADP+(c) => Acetate(c) + NADPH(c) in the cyto. r0177, no gene assigned.
- NADPH(c) <=> NADPH-redox-potential(c) + NADP+(c) in the cyto. Virtual reaction/potential definition, no gene assigned.
- Dihydroceramide-pool(c) + O2(c) + NADPH(c) <=> 2 H2O(c) + Ceramide-pool(c) + NADP+(c) in the cyto. r1414, no gene assigned.
- UDP-N-acetylglucosamine(c) + H2O(c) <=> N-Acetyl-D-mannosamine(c) + UDP(c) in the cyto. r0114, no gene assigned.
- UTP(c) + Sedoheptulose-7P(c) <=> UDP(c) + Sedoheptulose-1,7PP(c) in the cyto. UTP:Sedoheptulose 7-phosphate 1-phosphotransferase EC:2.7.1.11, no gene assigned.
- dUDP(c) + Oxidized_thioredoxin(c) + H2O(c) <=> Thioredoxin(c) + UDP(c) in the cyto. r0477, no gene assigned.
- dGTP(c) + Oxidized_thioredoxin(c) + H2O(c) <=> Thioredoxin(c) + GTP(c) in the cyto. r0472, no gene assigned.
- GTP(c) + H2O(c) <=> 6-[(1S,2R)-1,2-Dihydroxy-3-triphosphooxypropyl]-7,8-dihydropterin(c) + Formate(c) in the cyto. r0117, no gene assigned.
- THF(c) + Formate(c) + ATP(c) => ADP(c) + Pi(c) + 10-Formyl-THF(c) in the cyto. r0228, no gene assigned.
- 5-Methylthioadenosine(c) + Pi(c) => Methylthioribose-1P(c) + Adenine(c) in the cyto. r1373, no gene assigned.
- Glycogenin-G4G7(c) + 3 Pi(c) => 3 Glucose-1P(c) + Glycogenin-G4G4(c) in the cyto. r1390, no gene assigned. Closed in the default model.
- UTP(c) + Glucose-1P(c) => PPi(c) + UDP-glucose(c) in the cyto. r0094, no gene assigned.
- UDP-glucose(c) <=> UDP-galactose(c) in the cyto. r0095, no gene assigned.
- UDP-glucose(c) + Galactose-1P(c) => Glucose-1P(c) + UDP-galactose(c) in the cyto. r0233, no gene assigned.
- Glucose-1P(c) <=> Glucose-6P(c) in the cyto. r0621, no gene assigned.
- Glucose-6P(c) <=> Fructose-6P(c) in the cyto. r0192, no gene assigned.
- ATP(c) + Fructose-6P(c) => ADP(c) + Fructose-2,6PP(c) in the cyto. r0188, no gene assigned.
- Fructose-2,6PP(c) + H2O(c) => Fructose-6P(c) + Pi(c) in the cyto. r0567, no gene assigned.
- Glycogenin-G7(c) + 7 Pi(c) => Glycogenin(c) + 7 Glucose-1P(c) in the cyto. r1393, no gene assigned. Closed in the default model.
- Glycogenin(c) + 8 UDP-glucose(c) => 8 UDP(c) + Glycogenin-G8(c) in the cyto. r1387, no gene assigned.
- 3 UDP-glucose(c) + Glycogenin-G8(c) => Glycogenin-G11(c) + 3 UDP(c) in the cyto. r1388, no gene assigned.
- Glycogenin-G11(c) => Glycogenin-G4G7(c) in the cyto. r1389, no gene assigned.
- Glycogenin(c) + 175 ATP(c) + 175 H2O(c) => 6 Cysteine(c) + 18 Glycine(c) + 9 Histidine(c) + 12 Arginine(c) + 22 Alanine(c) + 15 Glutamate(c) + 20 Phenylalanine(c) + 12 Isoleucine(c) + 39 Leucine(c) + 8 Methionine(c) + 15 Proline(c) + 14 Glutamine(c) + 31 Serine(c) + 25 Threonine(c) + 28 Valine(c) + 7 Tryptophan(c) + 13 Tyrosine(c) + 175 ADP(c) + 175 Pi(c) + 12 Asparagine(c) + 26 Aspartate(c) + 18 Lysine(c) in the cyto. r1403, no gene assigned.
- Alanine(c) + AKG(c) <=> Pyruvate(c) + Glutamate(c) in the cyto. r0080, no gene assigned.
- Serine(c) + Pyruvate(c) => Hydroxypyruvate(c) + Alanine(c) in the cyto. r0160, no gene assigned.
- Kynurenine(c) + H2O(c) <=> Anthranilate(c) + Alanine(c) in the cyto. r0238, no gene assigned.
- H2O(c) + 3-Hydroxy-L-kynurenine(c) <=> 3-Hydroxyanthranilate(c) + Alanine(c) in the cyto. r0563, no gene assigned.
- L-Formylkynurenine(c) + H2O(c) <=> Formylanthranilate(c) + Alanine(c) in the cyto. r0646, no gene assigned.
- 34 Alanine(c) + 16 Arginine(c) + 3 Cysteine(c) + 16 Glycine(c) + 9 Histidine(c) + 20 Isoleucine(c) + 59 Leucine(c) + 14 Methionine(c) + 25 Phenylalanine(c) + 16 Proline(c) + 30 Serine(c) + 29 Threonine(c) + 3 Tryptophan(c) + 9 Tyrosine(c) + 24 Valine(c) + 17 Glutamine(c) + 29 Glutamate(c) + 1692 ATP(c) + 1692 H2O(c) + 19 Asparagine(c) + 25 Aspartate(c) + 26 Lysine(c) => 423 AMP(c) + 423 PPi(c) + 1269 ADP(c) + 1269 Pi(c) + Antichymotrypsin(c) in the cyto. r1093, no gene assigned.
- 211 ATP(c) + 211 H2O(c) + Antichymotrypsin(c) => 20 Isoleucine(c) + 59 Leucine(c) + 14 Methionine(c) + 34 Alanine(c) + 16 Arginine(c) + 9 Histidine(c) + 3 Tryptophan(c) + 24 Valine(c) + 211 ADP(c) + 211 Pi(c) + 17 Glutamine(c) + 29 Glutamate(c) + 3 Cysteine(c) + 16 Glycine(c) + 25 Phenylalanine(c) + 16 Proline(c) + 30 Serine(c) + 29 Threonine(c) + 9 Tyrosine(c) + 19 Asparagine(c) + 25 Aspartate(c) + 26 Lysine(c) in the cyto. r1335, no gene assigned.
- AKG(c) + Aspartate(c) <=> OAA(c) + Glutamate(c) in the cyto. r0109, no gene assigned.
- GSH(c) + H2O(c) <=> Glutamate(c) + Cys-Gly(c) in the cyto. r0129, no gene assigned.
- Tyrosine(c) + AKG(c) <=> 4-Hydroxyphenylpyruvate(c) + Glutamate(c) in the cyto. r0183, no gene assigned.
- ATP(c) + Glutamate(c) + Cysteine(c) => ADP(c) + Pi(c) + gamma-Glutamyl-cysteine(c) in the cyto. r0212, no gene assigned.
- ATP(c) + gamma-Glutamyl-cysteine(c) + Glycine(c) => ADP(c) + Pi(c) + GSH(c) in the cyto. r0131, no gene assigned.
- H2O2(c) + 2 GSH(c) => GSSG(c) + 2 H2O(c) in the cyto. r0087, no gene assigned.
- PAPS(c) + H2O(c) => Adenylyl_sulfate(c) + Pi(c) in the cyto. r0132, no gene assigned.
- ATP(c) + Adenylyl_sulfate(c) => ADP(c) + PAPS(c) in the cyto. r0133, no gene assigned.
- PAPS(c) <=> PAP(c) + activated-sulphur(c) in the cyto. Virtual reaction/potential definition, no gene assigned.
- CMP(c) + H2O(c) => Cytidine(c) + Pi(c) in the cyto. r0134, no gene assigned.
- ATP(c) + Cytidine(c) => ADP(c) + CMP(c) in the cyto. r0138, no gene assigned.
- Cytidine(c) + dUTP(c) <=> dUDP(c) + CMP(c) in the cyto. r0531, no gene assigned.
- CDP-diacylglycerol-VLDL-PI-pool(c) + Inositol(c) <=> PI-pool(c) + CMP(c) in the cyto. r1197, no gene assigned.
- PI-pool(c) + H2O(c) => Inositol-1P(c) + 1,2-Diacylglycerol-VLDL-PI-pool(c) in the cyto. r1372, no gene assigned.
- Inositol-1P(c) <=> Glucose-6P(c) in the cyto. r0200, no gene assigned.
- Inositol-1P(c) + H2O(c) => Inositol(c) + Pi(c) in the cyto. r0289, no gene assigned.
- Inositol(c) + O2(c) => H2O(c) + Glucuronate(c) in the cyto. r0288, no gene assigned.
- Arginine(c) + H2O(c) <=> Urea(c) + Ornithine(c) in the cyto. r0144, no gene assigned.
- Arginine(c) + Glycine(c) <=> Guanidinoacetate(c) + Ornithine(c) in the cyto. r0147, no gene assigned.
- SAM(c) + Guanidinoacetate(c) <=> SAH(c) + Creatine(c) in the cyto. r0420, no gene assigned.
- SAM(c) + Glycine(c) <=> SAH(c) + Sarcosine(c) in the cyto. r0111, no gene assigned.
- ATP(c) + UTP(c) + Glutamine(c) + H2O(c) => ADP(c) + Pi(c) + Glutamate(c) + CTP(c) in the cyto. r0154, no gene assigned.
- Glutamate(c) + 5-Formiminotetrahydrofolate(c) <=> THF(c) + N-Formimino-L-glutamate(c) in the cyto. r0518, no gene assigned.
- 5,10-Methylene-THF(c) + Glycine(c) + H2O(c) <=> THF(c) + Serine(c) in the cyto. r0230, no gene assigned.
- Serine(c) => H2O(c) + Dehydroalanine(c) in the cyto. r0161, no gene assigned.
- 2 ATP(c) + Glutamine(c) + H2O(c) + HCO3-(c) => 2 ADP(c) + Pi(c) + Glutamate(c) + Carbamoyl-P(c) in the cyto. r0155, no gene assigned.
- AKG(c) + 3-Hydroxy-L-kynurenine(c) <=> 4-(2-Amino-3-hydroxyphenyl)-2,4-dioxobutanoate(c) + Glutamate(c) in the cyto. r0662, no gene assigned.
- 3-Phosphoserine(c) + AKG(c) <=> 3-Phosphonooxypyruvate(c) + Glutamate(c) in the cyto. r0663, no gene assigned.
- 26 Alanine(c) + 7 Arginine(c) + 3 Cysteine(c) + 24 Glycine(c) + 13 Histidine(c) + 20 Isoleucine(c) + 51 Leucine(c) + 10 Methionine(c) + 27 Phenylalanine(c) + 19 Proline(c) + 25 Serine(c) + 30 Threonine(c) + 3 Tryptophan(c) + 6 Tyrosine(c) + 27 Valine(c) + 18 Glutamine(c) + 32 Glutamate(c) + 1672 ATP(c) + 1672 H2O(c) + 19 Asparagine(c) + 24 Aspartate(c) + 34 Lysine(c) => Antitrypsin(c) + 418 AMP(c) + 418 PPi(c) + 1254 ADP(c) + 1254 Pi(c) in the cyto. r1094, no gene assigned.
- 209 ATP(c) + 209 H2O(c) + Antitrypsin(c) => 20 Isoleucine(c) + 51 Leucine(c) + 10 Methionine(c) + 26 Alanine(c) + 7 Arginine(c) + 13 Histidine(c) + 3 Tryptophan(c) + 27 Valine(c) + 209 ADP(c) + 209 Pi(c) + 18 Glutamine(c) + 32 Glutamate(c) + 3 Cysteine(c) + 24 Glycine(c) + 27 Phenylalanine(c) + 19 Proline(c) + 25 Serine(c) + 30 Threonine(c) + 6 Tyrosine(c) + 19 Asparagine(c) + 24 Aspartate(c) + 34 Lysine(c) in the cyto. r1337, no gene assigned.
- 275 Alanine(c) + 150 Arginine(c) + 25 Cysteine(c) + 207 Glycine(c) + 115 Histidine(c) + 285 Isoleucine(c) + 533 Leucine(c) + 79 Methionine(c) + 224 Phenylalanine(c) + 171 Proline(c) + 392 Serine(c) + 300 Threonine(c) + 37 Tryptophan(c) + 151 Tyrosine(c) + 252 Valine(c) + 230 Glutamine(c) + 298 Glutamate(c) + 18244 ATP(c) + 18244 H2O(c) + 247 Asparagine(c) + 233 Aspartate(c) + 357 Lysine(c) => ApoB100(c) + 4561 AMP(c) + 4561 PPi(c) + 13683 ADP(c) + 13683 Pi(c) in the cyto. r1095, no gene assigned.